# Porphyrin metabolism - Yersinia pestis KIM10+ (biovar Mediaevalis)
KEGG pathway ypk00860
Organism: Yersinia pestis KIM10+ (biovar Mediaevalis) (Prokaryotes > Bacteria > Enterobacteria > Yersinia)
Genes are placed on KEGG's reference pathway by orthology. The organism may not use every step.
Class: Metabolism > Metabolism of cofactors and vitamins

## Heme biosynthesis, plants and bacteria, glutamate => heme (module M00121, complete in this genome)
Step 1: L-Glutamate => L-Glutamyl-tRNA(Glu). tRNA(Glu) + L-Glutamate + ATP <=> L-Glutamyl-tRNA(Glu) + Diphosphate + AMP (R05578, EC 6.1.1.17). Catalysed by glutamyl-tRNA synthetase: gltX (y1498).
Step 2: L-Glutamyl-tRNA(Glu) => (S)-4-Amino-5-oxopentanoate. L-Glutamyl-tRNA(Glu) + NADPH + H+ <=> (S)-4-Amino-5-oxopentanoate + tRNA(Glu) + NADP+ (R04109, EC 1.2.1.70). Catalysed by glutamyl-tRNA reductase: hemA (y2291).
Step 3: (S)-4-Amino-5-oxopentanoate => 5-Aminolevulinate. 5-Aminolevulinate <=> (S)-4-Amino-5-oxopentanoate (R02272, EC 5.4.3.8). Catalysed by glutamate-1-semialdehyde 2,1-aminomutase: hemL (y0799).
Step 4: 5-Aminolevulinate => Porphobilinogen. 2 5-Aminolevulinate <=> Porphobilinogen + 2 H2O (R00036, EC 4.2.1.24). Catalysed by porphobilinogen synthase: hemB (y0459).
Step 5: Porphobilinogen => Hydroxymethylbilane. 4 Porphobilinogen + H2O <=> Hydroxymethylbilane + 4 Ammonia (R00084, EC 2.5.1.61). Catalysed by hydroxymethylbilane synthase: hemC (y0381).
Step 6: Hydroxymethylbilane => Uroporphyrinogen III. Hydroxymethylbilane <=> Uroporphyrinogen III + H2O (R03165, EC 4.2.1.75). Catalysed by uroporphyrinogen-III synthase: hemD (y0380).
Step 7: Uroporphyrinogen III => Coproporphyrinogen III. Uroporphyrinogen III <=> Coproporphyrinogen III + 4 CO2 (R03197, EC 4.1.1.37). Catalysed by uroporphyrinogen decarboxylase: hemE (y0496).
Step 8: Coproporphyrinogen III => Protoporphyrinogen IX. Coproporphyrinogen III + Oxygen <=> Protoporphyrinogen IX + 2 CO2 + 2 H2O (R03220, EC 1.3.3.3). Catalysed by coproporphyrinogen III oxidase: hemF (y1451). Alternatively: Coproporphyrinogen III + 2 S-Adenosyl-L-methionine <=> Protoporphyrinogen IX + 2 CO2 + 2 L-Methionine + 2 5'-Deoxyadenosine (R06895, EC 1.3.98.3). Catalysed by oxygen-independent coproporphyrinogen III oxidase: hemN (y3807).
Step 9: Protoporphyrinogen IX => Protoporphyrin. Protoporphyrinogen IX + 3 Quinone <=> Protoporphyrin + 3 Hydroquinone (R09489, EC 1.3.5.3). Catalysed by menaquinone-dependent protoporphyrinogen oxidase: hemG (y0469).
Step 10: Protoporphyrin => Heme. Protoporphyrin + Fe2+ <=> Heme + 2 H+ (R00310, EC 4.98.1.1). Catalysed by protoporphyrin/coproporphyrin ferrochelatase: hemH (y1066).

## Siroheme biosynthesis, glutamyl-tRNA => siroheme (module M00846, complete in this genome)
Step 1: L-Glutamyl-tRNA(Glu) => (S)-4-Amino-5-oxopentanoate. Reaction R04109 (hemA), as in step 2 of module M00121.
Step 2: (S)-4-Amino-5-oxopentanoate => 5-Aminolevulinate. Reaction R02272 (hemL), as in step 3 of module M00121.
Step 3: 5-Aminolevulinate => Porphobilinogen. Reaction R00036 (hemB), as in step 4 of module M00121.
Step 4: Porphobilinogen => Hydroxymethylbilane. Reaction R00084 (hemC), as in step 5 of module M00121.
Step 5: Hydroxymethylbilane => Uroporphyrinogen III. Reaction R03165 (hemD), as in step 6 of module M00121.
Step 6: Uroporphyrinogen III => Precorrin 2. 2 S-Adenosyl-L-methionine + Uroporphyrinogen III <=> 2 S-Adenosyl-L-homocysteine + Precorrin 2 (R03194, EC 2.1.1.107). Catalysed by uroporphyrin-III C-methyltransferase / precorrin-2 dehydrogenase / sirohydrochlorin ferrochelatase: cysG (y3941); uroporphyrin-III C-methyltransferase: hemX (y0379).
Step 7: Precorrin 2 => Sirohydrochlorin. Precorrin 2 + NAD+ <=> Sirohydrochlorin + NADH + H+ (R03947, EC 1.3.1.76). Catalysed by uroporphyrin-III C-methyltransferase / precorrin-2 dehydrogenase / sirohydrochlorin ferrochelatase: cysG.
Step 8: Sirohydrochlorin => Siroheme. Siroheme + 2 H+ <=> Fe2+ + Sirohydrochlorin (R02864, EC 4.99.1.4). Catalysed by uroporphyrin-III C-methyltransferase / precorrin-2 dehydrogenase / sirohydrochlorin ferrochelatase: cysG.

## Further reactions
Hydrogenobyrinate a,c diamide => Cob(II)yrinate a,c diamide. Hydrogenobyrinate a,c diamide + Cobalt ion + ATP + H2O <=> Cob(II)yrinate a,c diamide + Orthophosphate + ADP + H+ (R05227, EC 6.6.1.2). Catalysed by cobaltochelatase CobS: cobS (cobS.pl).
Cob(II)yrinate a,c diamide => Adenosyl cobyrinate a,c diamide. 2 ATP + 2 Cob(II)yrinate a,c diamide + [Reduced NADPH---hemoprotein reductase] <=> 2 Triphosphate + 2 Adenosyl cobyrinate a,c diamide + [Oxidized NADPH---hemoprotein reductase] (R12184, EC 2.5.1.17). Catalysed by cob(I)alamin adenosyltransferase: btuR (y2055).
Coproporphyrin III => Fe-coproporphyrin III. Fe-coproporphyrin III + 2 H+ <=> Coproporphyrin III + Fe2+ (R11329, EC 4.99.1.9). Catalysed by protoporphyrin/coproporphyrin ferrochelatase: hemH.
Cob(I)yrinate a,c diamide => Adenosyl cobyrinate a,c diamide. Cob(I)yrinate a,c diamide + ATP <=> Adenosyl cobyrinate a,c diamide + Triphosphate (R05220, EC 2.5.1.17). Catalysed by cob(I)alamin adenosyltransferase: btuR.
Uroporphyrinogen I => Coproporphyrinogen I. Uroporphyrinogen I <=> Coproporphyrinogen I + 4 CO2 (R04972, EC 4.1.1.37). Catalysed by uroporphyrinogen decarboxylase: hemE.
Fe2+ => Fe3+. Oxygen + 4 Fe2+ + 4 H+ <=> 4 Fe3+ + 2 H2O (R00078, EC 1.16.3.1). Catalysed by bacterioferritin: bfr (y3988).
Heme => Heme O. Heme + H2O + trans,trans-Farnesyl diphosphate <=> Heme O + Diphosphate (R07411, EC 2.5.1.141). Catalysed by heme o synthase: cyoE (y1018).
Cob(I)alamin => Cobamide coenzyme. ATP + Cob(I)alamin <=> Triphosphate + Cobamide coenzyme (R01492, EC 2.5.1.17). Catalysed by cob(I)alamin adenosyltransferase: btuR.
Cobinamide => Adenosyl cobinamide. ATP + Cobinamide <=> Triphosphate + Adenosyl cobinamide (R07268, EC 2.5.1.17). Catalysed by cob(I)alamin adenosyltransferase: btuR.

## Modules complete in this genome
Heme biosynthesis, plants and bacteria, glutamate => heme (M00121)
Siroheme biosynthesis, glutamyl-tRNA => siroheme (M00846)
